Purine metabolism in Legionella pneumophila subsp. pneumophila ATCC 43290
Subsystem of Path2Models BMID000000141784, a genome-scale metabolic model of Legionella pneumophila subsp. pneumophila ATCC 43290. It holds 72 reactions and 51 genes.
The model assigns no subsystems; reactions are grouped by the KEGG pathway of their KEGG reaction, so a group may be only a fragment of its pathway. Arrows are two-way because the pipeline did not curate directions.

reaction | equation | compartment | EC | gene rule | PMID
MNXR4545_i: ATP:pyruvate 2-O-phosphotransferase | pyruvate + ATP <-> H(+) + ADP + phosphoenolpyruvate | intracellular | 2.7.1.40 | lp12_0137 or lp12_1486 or lp12_0822 | -
MNXR59149_i: GTP:pyruvate 2-O-phosphotransferase | H(+) + pyruvate + GTP <-> H(+) + GDP(2-) + phosphoenolpyruvate | intracellular | 2.7.1.40 | lp12_0137 or lp12_1486 | -
MNXR55888_i: 2'-Deoxyguanosine 5'-diphosphate:oxidized-thioredoxin 2'-oxidoreductase | thioredoxin + GDP(2-) <-> thioredoxin disulfide + H2O + dGDP | intracellular | 1.17.4.1 | lp12_1712 or lp12_1713 | -
MNXR55214_i: ATP:dGMP phosphotransferase | dGDP + ADP <-> ATP + dGMP(2-) | intracellular | 2.7.4.12, 2.7.4.8 | lp12_1951 | -
MNXR3881_i: 2'-Deoxyguanosine 5'-monophosphate phosphohydrolase | H2O + dGMP(2-) <-> 2'-deoxyguanosine + phosphate | intracellular | 3.1.3.2, 3.1.3.31, 3.1.3.5, 3.1.3.6, 3.6.1.11 | lp12_1219 or lp12_2670 | -
MNXR3905_i: dGTP triphosphohydrolase | H2O + dGTP(3-) <-> H(+) + triphosphate(4-) + 2'-deoxyguanosine | intracellular | 3.1.5.1 | lp12_1057 or lp12_1816 | -
MNXR1527_i: ATP:deoxyguanosine 5'-phosphotransferase | H(+) + dGMP(2-) + ADP <-> ATP + 2'-deoxyguanosine | intracellular | 2.7.1.113, 2.7.1.74 | lp12_1219 or lp12_2670 | -
MNXR3894_i: 2'-Deoxyguanosine 5'-triphosphate diphosphohydrolase | H2O + dGTP(3-) <-> H(+) + diphosphate(3-) + dGMP(2-) | intracellular | 3.5.4.25, 3.6.1.-, 3.6.1.19, 3.6.1.23, 3.6.1.55, 3.6.1.56 | lp12_2476 | -
MNXR55597_i: 5-phosphoribosylamine:diphosphate phospho-alpha-D-ribosyltransferase (glutamate-amidating) | H2O + L-glutamine zwitterion + 5-phosphoribosyl diphosphate <-> diphosphate(3-) + 5-phosphonato-D-ribosylaminium(1-) + L-glutamate | intracellular | 2.4.2.14 | lp12_1612 | -
MNXR32727_i: Xanthosine-5'-phosphate:L-glutamine amido-ligase (AMP-forming) | H2O + 5'-xanthylate(2-) + ATP + L-glutamine zwitterion <-> 2 H(+) + diphosphate(3-) + GMP(3-) + AMP + L-glutamate | intracellular | 6.3.4.1, 6.3.5.2 | lp12_1660 | -
MNXR55855_i: 5'-Phosphoribosylformylglycinamide:L-glutamine amido-ligase (ADP-forming) | H2O + ATP + L-glutamine zwitterion + N(2)-formyl-N(1)-(5-phospho-D-ribosyl)glycinamide(2-) <-> H(+) + 2-(Formamido)-N1-(5-prime-phosphoribosyl)acetamidine + ADP + L-glutamate + phosphate | intracellular | 6.3.5.3 | lp12_1614 or lp12_1616 | -
MNXR55853_i: 2-(Formamido)-N1-(5-phosphoribosyl)acetamidine cyclo-ligase (ADP-forming) | H(+) + ATP + 2-(Formamido)-N1-(5-prime-phosphoribosyl)acetamidine <-> H(+) + 5-amino-1-(5-phosphonato-D-ribosyl)imidazol-3-ium + ADP + phosphate | intracellular | 6.3.3.1 | lp12_1615 | -
MNXR590_i: 5-amino-1-(5-phospho-D-ribosyl)imidazole:carbon-dioxide ligase (ADP-forming) | 2 H(+) + 5-carboxylatoamino-1-(5-O-phosphonato-D-ribosyl)imidazole(3-) + ADP + phosphate <-> ATP + 5-amino-1-(5-phosphonato-D-ribosyl)imidazol-3-ium + bicarbonate | intracellular | 6.3.4.18 | lp12_0221 | -
MNXR2788_i: Xanthosine-5'-phosphate:ammonia ligase (AMP-forming) | 2 H(+) + diphosphate(3-) + GMP(3-) + AMP <-> NH4(+) + 5'-xanthylate(2-) + ATP | intracellular | 6.3.4.1, 6.3.5.2 | lp12_1660 | -
MNXR1403_i: Deoxyadenosine aminohydrolase | H(+) + H2O + 2'-deoxyadenosine <-> NH4(+) + 2'-deoxyinosine | intracellular | 3.5.4.17, 3.5.4.4 | lp12_0500 or lp12_0585 | -
MNXR466_i: Adenosine aminohydrolase | H(+) + H2O + adenosine <-> NH4(+) + inosine | intracellular | 3.5.4.4 | lp12_0500 or lp12_0585 | -
MNXR3873_i: Inosine 5'-monophosphate phosphohydrolase | inosine + phosphate <-> IMP(2-) + H2O | intracellular | 3.1.3.1, 3.1.3.31, 3.1.3.5 | lp12_1219 or lp12_2670 | -
MNXR54990_i: IMP:L-aspartate ligase (GDP-forming) | H(+) + IMP(2-) + L-aspartate(1-) + GTP <-> 2 H(+) + GDP(2-) + N(6)-(1,2-dicarboxylatoethyl)-AMP(4-) + phosphate | intracellular | 6.3.4.4 | lp12_0489 | -
MNXR514_i: N6-(1,2-dicarboxyethyl)AMP AMP-lyase (fumarate-forming) | AMP + fumarate(2-) <-> N(6)-(1,2-dicarboxylatoethyl)-AMP(4-) | intracellular | 4.3.2.2 | lp12_0818 | -
MNXR55751_i: GDP phosphohydrolase | H2O + GDP(2-) <-> H(+) + GMP(3-) + phosphate | intracellular | 3.6.1.42, 3.6.1.5, 3.6.1.6 | lp12_0993 | -
MNXR3882_i: Guanosine 5'-monophosphate phosphohydrolase | guanosine + phosphate <-> GMP(3-) + H2O | intracellular | 3.1.3.1, 3.1.3.2, 3.1.3.25, 3.1.3.31, 3.1.3.5, 3.1.3.6, 3.6.1.11 | lp12_1219 or lp12_2670 | -
MNXR55611_i: GMP:diphosphate 5-phospho-alpha-D-ribosyltransferase | guanine + 5-phosphoribosyl diphosphate <-> diphosphate(3-) + GMP(3-) | intracellular | 2.4.2.22, 2.4.2.7, 2.4.2.8 | lp12_1457 | -
MNXR55568_i: ATP:GMP phosphotransferase | H(+) + GMP(3-) + ATP <-> GDP(2-) + ADP | intracellular | 2.7.4.8 | lp12_1951 | -
MNXR59154_i: polyribonucleotide:phosphate guanylyltransferase | A 3'-phosphopolynucleotide + phosphate <-> GDP(2-) + A 3'-phosphopolynucleotide | intracellular | 2.7.7.8 | lp12_2759 | -
MNXR59152_i: polyribonucleotide:phosphate adenylyltransferase | A 3'-phosphopolynucleotide + phosphate <-> A 3'-phosphopolynucleotide + ADP | intracellular | 2.7.7.8 | lp12_2759 | -
MNXR59150_i: ATP:polynucleotide adenylyltransferase | ATP + A 3'-phosphopolynucleotide <-> diphosphate(3-) + A 3'-phosphopolynucleotide | intracellular | 2.7.7.19, 2.7.7.48, 2.7.7.6 | lp12_0323 or lp12_0324 or lp12_0355 or lp12_1950 | -
MNXR59156_i: GTP:RNA guanylyltransferase (DNA-directed) | A 3'-phosphopolynucleotide + GTP <-> diphosphate(3-) + A 3'-phosphopolynucleotide | intracellular | 2.7.7.48, 2.7.7.6 | lp12_0323 or lp12_0324 or lp12_0355 or lp12_1950 | -
MNXR14582_i: Deoxyadenosine 5'-triphosphate:DNA deoxynucleotidyltransferase (DNA-directed) | diphosphate(3-) + DNA <-> dATP + DNA | intracellular | 2.7.7.7 | lp12_0002 or lp12_0100 or lp12_0984 or lp12_1284 or lp12_1322 or lp12_1338 or lp12_2625 or lp12_2745 | -
MNXR55765_i: ATP:dADP phosphotransferase | ATP + dADP <-> dATP + ADP | intracellular | 2.7.4.6 | lp12_1486 or lp12_0137 | -
MNXR59224_i: dATP:pyruvate 2-O-phosphotransferase | pyruvate + dATP <-> H(+) + dADP + phosphoenolpyruvate | intracellular | 2.7.1.40 | lp12_0137 or lp12_1486 | -
MNXR55886_i: 2'-Deoxyadenosine 5'-diphosphate:oxidized-thioredoxin 2'-oxidoreductase | thioredoxin + ADP <-> thioredoxin disulfide + H2O + dADP | intracellular | 1.17.4.1 | lp12_1712 or lp12_1713 | -
MNXR55198_i: ATP:dAMP phosphotransferase | dADP + ADP <-> ATP + dAMP | intracellular | 2.7.4.11, 2.7.4.3 | lp12_1349 | -
MNXR3879_i: 2'-Deoxyadenosine 5'-monophosphate phosphohydrolase | H2O + dAMP <-> 2'-deoxyadenosine + phosphate | intracellular | 3.1.3.5 | lp12_1219 or lp12_2670 | -
MNXR1405_i: ATP:deoxyadenosine 5'-phosphotransferase | H(+) + dAMP + ADP <-> ATP + 2'-deoxyadenosine | intracellular | 2.7.1.74, 2.7.1.76 | lp12_1219 or lp12_2670 | -
MNXR59293_i: dGTP:pyruvate 2-O-phosphotransferase | pyruvate + dGTP(3-) <-> H(+) + dGDP + phosphoenolpyruvate | intracellular | 2.7.1.40 | lp12_0137 or lp12_1486 | -
MNXR55762_i: ATP:dGDP phosphotransferase | H(+) + ATP + dGDP <-> dGTP(3-) + ADP | intracellular | 2.7.4.6 | lp12_1486 or lp12_0137 | -
MNXR14583_i: Deoxyguanosine 5'-triphosphate:DNA deoxynucleotidyltransferase (DNA-directed) | diphosphate(3-) + DNA <-> dGTP(3-) + DNA | intracellular | 2.7.7.7 | lp12_0002 or lp12_0100 or lp12_0984 or lp12_1284 or lp12_1322 or lp12_1338 or lp12_2625 or lp12_2745 | -
MNXR55640_i: IMP:diphosphate phospho-D-ribosyltransferase | hypoxanthine + 5-phosphoribosyl diphosphate <-> diphosphate(3-) + IMP(2-) | intracellular | 2.4.2.8 | lp12_1457 | -
MNXR55750_i: IDP phosphohydrolase | H2O + IDP <-> H(+) + IMP(2-) + phosphate | intracellular | 3.1.3.2, 3.1.3.31, 3.6.1.15, 3.6.1.42, 3.6.1.5, 3.6.1.6, 3.6.1.9, 3.6.4.9 | lp12_0993 | -
MNXR3100_i: IMP:NAD+ oxidoreductase | H(+) + NADH(2-) + 5'-xanthylate(2-) <-> IMP(2-) + H2O + NAD(+) | intracellular | 1.1.1.205 | lp12_1661 or lp12_2833 | -
MNXR3904_i: Inosine 5'-triphosphate pyrophosphohydrolase | H2O + ITP(3-) <-> H(+) + diphosphate(3-) + IMP(2-) | intracellular | 3.6.1.-, 3.6.1.19, 3.6.1.8 | lp12_2476 | -
MNXR3099_i: IMP 1,2-hydrolase (decyclizing) | IMP(2-) + H2O <-> 5-formamido-1-(5-phospho-D-ribosyl)imidazole-4-carboxamide(2-) | intracellular | 2.1.2.3, 3.5.4.10 | lp12_0463 | -
MNXR588_i: 10-Formyltetrahydrofolate:5'-phosphoribosyl-5-amino-4-imidazolecarboxamide formyltransferase | 10-formyltetrahydrofolate(2-) + 5-amino-1-(5-phospho-D-ribosyl)imidazole-4-carboxamide(2-) <-> 5-formamido-1-(5-phospho-D-ribosyl)imidazole-4-carboxamide(2-) + (6S)-5,6,7,8-tetrahydrofolate | intracellular | 2.1.2.3 | lp12_0463 or lp12_1610 | -
MNXR589_i: 5-formaminoimidazole-4-carboxamide-1-beta-D-ribofuranosyl 5'-monophosphate synthetase | ATP + 5-amino-1-(5-phospho-D-ribosyl)imidazole-4-carboxamide(2-) + formate <-> 5-formamido-1-(5-phospho-D-ribosyl)imidazole-4-carboxamide(2-) + ADP + phosphate | intracellular | 6.3.4.- | lp12_0463 | -
MNXR2551_i: 10-Formyltetrahydrofolate:5'-phosphoribosylglycinamide formyltransferase | H(+) + N(2)-formyl-N(1)-(5-phospho-D-ribosyl)glycinamide(2-) + (6S)-5,6,7,8-tetrahydrofolate <-> 10-formyltetrahydrofolate(2-) + N(1)-(5-phospho-D-ribosyl)glycinamide(1-) | intracellular | 2.1.2.2 | lp12_1610 or lp12_0463 | -
MNXR4421_i: 5-Phospho-D-ribosylamine:glycine ligase (ADP-forming) | H(+) + N(1)-(5-phospho-D-ribosyl)glycinamide(1-) + ADP + phosphate <-> glycine + ATP + 5-phosphonato-D-ribosylaminium(1-) | intracellular | 6.3.4.13 | lp12_1611 | -
MNXR56494_i: 5'-Inosinate phosphoribohydrolase | hypoxanthine + D-ribose 5-phosphate <-> IMP(2-) + H2O | intracellular | 3.2.2.12 | lp12_1457 | -
MNXR56050_i: XMP:pyrophosphate phosphoribosyltransferase | 9H-xanthine + 5-phosphoribosyl diphosphate <-> diphosphate(3-) + 5'-xanthylate(2-) | intracellular | 2.4.2.22, 2.4.2.8 | lp12_1457 | -
MNXR3897_i: GTP diphosphohydrolase (diphosphate-forming) | H2O + GTP <-> H(+) + diphosphate(3-) + GMP(3-) | intracellular | 3.5.4.25, 3.6.1.19, 3.6.1.55, 3.6.1.8, 3.6.1.9 | lp12_2476 | -
MNXR3896_i: XTP pyrophosphohydrolase | H(+) + diphosphate(3-) + 5'-xanthylate(2-) <-> XTP(3-) + H2O | intracellular | 3.6.1.-, 3.6.1.19 | lp12_2476 | -
MNXR55792_i: 2'-Deoxyinosine-5'-triphosphate pyrophosphohydrolase | dITP + H2O <-> H(+) + diphosphate(3-) + dIMP | intracellular | 3.6.1.-, 3.6.1.19 | lp12_2476 | -
MNXR3872_i: Xanthosine 5'-phosphate phosphohydrolase | H2O + 5'-xanthylate(2-) <-> xanthosine + phosphate | intracellular | 3.1.3.5 | lp12_1219 or lp12_2670 | -
MNXR4528_i: Xanthosine:orthophosphate ribosyltransferase | 9H-xanthine + alpha-D-ribose 1-phosphate(2-) <-> xanthosine + phosphate | intracellular | 2.4.2.-, 2.4.2.1 | lp12_1372 | -
MNXR55786_i: GTP phosphohydrolase | H(+) + H2O + GTP <-> H(+) + GDP(2-) + phosphate | intracellular | 3.6.1.15, 3.6.1.3, 3.6.1.5, 3.6.5.-, 3.6.5.1, 3.6.5.2, 3.6.5.3, 3.6.5.4, 3.6.5.5, 3.6.5.6, 3.6.5.n1 | lp12_0993 | -
MNXR55757_i: ATP:GDP phosphotransferase | H(+) + GTP + ADP <-> ATP + GDP(2-) | intracellular | 2.7.4.6, 2.7.4.8 | lp12_1486 or lp12_0137 | -
MNXR55861_i: ATP:D-ribose-5-phosphate diphosphotransferase | H(+) + AMP + 5-phosphoribosyl diphosphate <-> ATP + D-ribose 5-phosphate | intracellular | 2.7.6.1 | lp12_0548 | -
MNXR55844_i: D-Ribose 1,5-phosphomutase | alpha-D-ribose 1-phosphate(2-) <-> D-ribose 5-phosphate | intracellular | 5.4.2.2, 5.4.2.7 | lp12_0647 or lp12_2478 | -
MNXR54983_i: ADP-ribose ribophosphohydrolase | H2O + ADP-D-ribose <-> 2 H(+) + AMP + D-ribose 5-phosphate | intracellular | 3.6.1.-, 3.6.1.13, 3.6.1.21, 3.6.1.53 | lp12_2346 | -
MNXR515_i: 1-(5'-Phosphoribosyl)-5-amino-4-(N-succinocarboxamide)-imidazole AMP-lyase | (2S)-2-[5-amino-1-(5-O-phosphonato-beta-D-ribosyl)imidazole-4-carboxamido]succinate <-> 5-amino-1-(5-phospho-D-ribosyl)imidazole-4-carboxamide(2-) + fumarate(2-) | intracellular | 4.3.2.2 | lp12_0818 | -
MNXR4425_i: 1-(5-Phosphoribosyl)-5-amino-4-carboxyimidazole:L-aspartate ligase (ADP-forming) | H(+) + (2S)-2-[5-amino-1-(5-O-phosphonato-beta-D-ribosyl)imidazole-4-carboxamido]succinate + ADP + phosphate <-> ATP + L-aspartate(1-) + 5-amino-1-(5-phosphonato-D-ribosyl)imidazole-4-carboxylate | intracellular | 6.3.2.6 | lp12_1613 | -
MNXR591_i: 5-carboxyamino-1-(5-phospho-D-ribosyl)imidazole carboxymutase | 5-amino-1-(5-phosphonato-D-ribosyl)imidazole-4-carboxylate <-> 5-carboxylatoamino-1-(5-O-phosphonato-D-ribosyl)imidazole(3-) | intracellular | 5.4.99.18 | lp12_0222 | -
MNXR892_i: ATP phosphohydrolase | H2O + ATP <-> H(+) + ADP + phosphate | intracellular | 3.6.3.6 | lp12_0993 | -
MNXR883_i: ATP:ADP phosphatransferase | ATP + ADP <-> ATP + ADP | intracellular | 2.4.2.12, 2.7.4.6, 3.6.4.10 | lp12_1486 or lp12_0137 | -
MNXR890_i: ADP phosphohydrolase | H2O + ADP <-> H(+) + AMP + phosphate | intracellular | 3.1.3.1, 3.1.3.10, 3.1.3.2, 3.1.3.26, 3.1.3.31, 3.1.3.49, 3.1.3.8, 3.1.4.1, 3.1.4.16, 3.1.4.37, 3.6.1.1, 3.6.1.15, 3.6.1.18, 3.6.1.22, 3.6.1.42, 3.6.1.5, 3.6.1.53, 3.6.1.6, 3.6.1.9, 3.6.3.32, 3.6.4.2, 3.6.4.9 | lp12_0993 | -
MNXR479_i: ATP:AMP phosphotransferase | AMP + ATP <-> 2 ADP | intracellular | 2.7.4.3 | lp12_1349 | -
MNXR55610_i: ATP:GTP 3'-diphosphotransferase | H(+) + AMP + guanosine 3'-diphosphate 5'-triphosphate <-> ATP + GTP | intracellular | 2.7.6.5 | lp12_1395 | -
MNXR734_i: P1,P4-bis(5'-adenosyl)-tetraphosphate nucleotidebisphosphohydrolase | 2 H(+) + 2 ADP <-> P(1),P(4)-bis(5'-adenosyl) tetraphosphate(4-) + H2O | intracellular | 3.6.1.41 | lp12_2915 | -
MNXR55758_i: ATP:dIDP phosphotransferase | dIDP + ATP <-> dITP + ADP | intracellular | 2.7.4.6 | lp12_1486 | -
MNXR486_i: ATP:adenosine 5'-phosphotransferase | H(+) + AMP + ADP <-> adenosine + ATP | intracellular | 2.7.1.20, 2.7.1.74 | lp12_1219 or lp12_2670 | -
MNXR3880_i: Adenosine 5'-monophosphate phosphohydrolase | adenosine + phosphate <-> AMP + H2O | intracellular | 3.1.3.1, 3.1.3.2, 3.1.3.31, 3.1.3.5, 3.1.3.6, 3.6.1.11, 3.6.1.5, 3.6.1.9 | lp12_1219 or lp12_2670 | -
MNXR55766_i: ATP:IDP phosphotransferase | H(+) + ATP + IDP <-> ITP(3-) + ADP | intracellular | 2.7.4.6 | lp12_1486 | -
MNXR55782_i: ITP phosphohydrolase | H2O + ITP(3-) <-> H(+) + phosphate + IDP | intracellular | 3.1.3.2, 3.6.1.15, 3.6.1.28, 3.6.1.3, 3.6.1.5, 3.6.1.6, 3.6.1.9, 3.6.4.1, 3.6.4.13, 3.6.4.2, 3.6.4.8, 3.6.4.9, 3.6.5.3, 3.6.5.6 | lp12_0993 | -

Genes: lp12_0137, lp12_1486, lp12_0822, lp12_0548, lp12_0647, lp12_2478, lp12_1712, lp12_1713, lp12_1612, lp12_1611, lp12_1610, lp12_0463, lp12_1615, lp12_0818, lp12_1613, lp12_2759, lp12_0323, lp12_0324, lp12_0355, lp12_1950, lp12_0002, lp12_0100, lp12_0984, lp12_1284, lp12_1322, lp12_1338, lp12_2625, lp12_2745, lp12_0993, lp12_1349, lp12_0489, lp12_1219, lp12_2670, lp12_0500, lp12_0585, lp12_1661, lp12_2833, lp12_1660, lp12_1457, lp12_1951, lp12_1395, lp12_2915, lp12_1614, lp12_1616, lp12_2476, lp12_1057, lp12_1816, lp12_1372, lp12_2346, lp12_0221, lp12_0222